Iron uptake and metabolism in an organism or community that the file does not name
Subsystem of SRR9221952.asm1 (Gibbons-Lab/2021_microbiome_course_data), a genome-scale metabolic model of an organism or community that the file does not name. It holds 6 reactions and 6 genes.
The model file names no subsystems; reactions are grouped by the subsystem or pathway that their identifiers have in BiGG, VMH, KEGG or MetaCyc, so a group may be only a fragment of its pathway.

reaction | equation | compartment | EC | gene rule | PMID
FE3DCIT2abcpp: Iron transport from ferric dicitrate via ABC system  periplasm | ATP [cytosol] + Fe(III)dicitrate [periplasm] + H2O [cytosol] -> ADP [cytosol] + Fe(III)dicitrate [cytosol] + H+ [cytosol] + Phosphate [cytosol] | several | - | (k141_1202_47 and k141_1202_48) or (k141_1316_10 and k141_1316_11) or (k141_1316_11 and k141_1316_9) | -
FE3DCITCH: Ferric dicitrate chelation | 2 Citrate + Iron (Fe3+) <-> Fe(III)dicitrate | cytosol | - | none (spontaneous) | -
FE3PYOVD2tonex: Ferrypioverdine  Pputida specific  Ton dependent transport | Ferrypyoverdine P putida KT2440 specific [extracellular space] + H+ [periplasm] -> Ferrypyoverdine P putida KT2440 specific [periplasm] + H+ [cytosol] | several | - | - | -
FE3PYOVDDR2: Ferrypyoverdine  dissociation reduction  Pputida specific | 2 Ferrypyoverdine P putida KT2440 specific + Reduced pyrroloquinoline-quinone <-> 2 Fe2+ + 2 H+ + Pyrroloquinoline-quinone + 2 Pyoverdine P putida specific | periplasm | - | - | -
PYOVD2tex: Pyoverdine export system | ATP [cytosol] + H2O [cytosol] + Pyoverdine P putida specific [periplasm] -> ADP [cytosol] + H+ [cytosol] + Phosphate [cytosol] + Pyoverdine P putida specific [extracellular space] | several | - | k141_712_13 | -
FE3PYOVDL2: Ferripyoverdine complex formation  P putida KT2440 specific | Iron (Fe3+) + Pyoverdine P putida specific <-> Ferrypyoverdine P putida KT2440 specific | extracellular space | - | none (spontaneous) | -